Membrane Lipid Metabolism in an organism or community that the file does not name
Subsystem of SRR9220565.asm1 (Gibbons-Lab/2021_microbiome_course_data), a genome-scale metabolic model of an organism or community that the file does not name. It holds 57 reactions and 25 genes.
The model file names no subsystems; reactions are grouped by the subsystem or pathway that their identifiers have in BiGG, VMH, KEGG or MetaCyc, so a group may be only a fragment of its pathway.

reaction | equation | compartment | EC | gene rule | PMID
Acyl-CoA dehydrogenase (octadecanoyl-CoA) | FAD + Stearoyl-CoA (n-C18:0CoA) ⇌ FADH2 + Trans-Octadec-2-enoyl-CoA | cytosol | - | k141_152_61 or k141_43_97 | -
3-cis-2-trans-enoyl-CoA isomerase | Octadecenoyl-CoA (n-C18:1CoA) ⇌ Trans-Octadec-2-enoyl-CoA | cytosol | 5.3.3.8 | k141_146_30 or k141_15_4 or k141_15_5 or k141_199_74 or k141_43_100 | -
3-hydroxyacyl-CoA dehydratase (3-hydroxyoctadecanoyl-CoA) | (S)-3-Hydroxyoctadecanoyl-CoA ⇌ H2O + Trans-Octadec-2-enoyl-CoA | cytosol | 4.2.1.134, 4.2.1.17 | k141_146_30 or k141_15_4 or k141_15_5 or k141_199_74 or k141_43_100 or k141_46_71 | -
3-cis-2-trans-enoyl-CoA isomerase | Tetradecenoyl-CoA (n-C14:1CoA) ⇌ Trans-Tetradec-2-enoyl-CoA | cytosol | 5.3.3.8 | k141_146_30 or k141_15_4 or k141_15_5 or k141_199_74 or k141_43_100 | -
Acyl-CoA dehydrogenase (tetradecanoyl-CoA) | FAD + Tetradecanoyl-CoA (n-C14:0CoA) ⇌ FADH2 + Trans-Tetradec-2-enoyl-CoA | cytosol | 1.3.3.6, 1.3.8.7, 1.3.8.8, 1.3.8.9, 1.3.99.-, 1.3.99.3 | k141_152_61 or k141_43_97 | -
3-hydroxyacyl-CoA dehydratase (3-hydroxytetradecanoyl-CoA) | (S)-3-Hydroxytetradecanoyl-CoA ⇌ H2O + Trans-Tetradec-2-enoyl-CoA | cytosol | 4.2.1.17, 4.2.1.74 | k141_146_30 or k141_15_3 or k141_15_4 or k141_15_5 or k141_199_74 or k141_43_100 or k141_46_71 | -
3-cis-2-trans-enoyl-CoA isomerase | Hexadecenoyl-CoA (n-C16:1CoA) ⇌ Trans-Hexadec-2-enoyl-CoA | cytosol | 5.3.3.8 | k141_146_30 or k141_15_4 or k141_15_5 or k141_199_74 or k141_43_100 | -
Acyl-CoA dehydrogenase (hexadecanoyl-CoA) | FAD + Palmitoyl-CoA (n-C16:0CoA) ⇌ FADH2 + Trans-Hexadec-2-enoyl-CoA | cytosol | 1.3.3.6, 1.3.8.7, 1.3.8.8, 1.3.8.9, 1.3.99.-, 1.3.99.3 | k141_152_61 or k141_43_97 | -
3-hydroxyacyl-CoA dehydratase (3-hydroxyhexadecanoyl-CoA) | (S)-3-Hydroxyhexadecanoyl-CoA ⇌ H2O + Trans-Hexadec-2-enoyl-CoA | cytosol | 4.2.1.17, 4.2.1.74 | k141_146_30 or k141_15_4 or k141_15_5 or k141_199_74 or k141_43_100 or k141_46_71 | -
3-ketoacyl-CoA thiolase | 3-Oxododecanoyl-CoA + CoA → Acetyl-CoA + Decanoyl-CoA (n-C10:0CoA) | cytosol | - | k141_118_51 or k141_146_29 or k141_46_72 | -
Acetyl-CoA C-acetyltransferase | 2 Acetyl-CoA ⇌ Acetoacetyl-CoA + CoA | cytosol | 2.3.1.9 | k141_118_51 or k141_146_29 or k141_15_1 or k141_219_65 or k141_46_72 | -
3-hydroxyacyl-CoA dehydrogenase (acetoacetyl-CoA) | Acetoacetyl-CoA + H+ + NADH ⇌ (S)-3-Hydroxybutanoyl-CoA + NAD+ | cytosol | 1.1.1.35 | k141_146_30 or k141_15_3 or k141_46_71 | -
3-hydroxyacyl-CoA dehydratase (3-hydroxybutanoyl-CoA) | (S)-3-Hydroxybutanoyl-CoA ⇌ Crotonoyl-CoA + H2O | cytosol | 4.2.1.150, 4.2.1.17, 4.2.1.55 | k141_146_30 or k141_15_4 or k141_15_5 or k141_199_74 or k141_43_100 or k141_46_71 | -
Acyl-CoA dehydrogenase (butanoyl-CoA) | Crotonoyl-CoA + FADH2 → Butanoyl-CoA + FAD | cytosol | - | k141_104_24 or k141_104_27 | -
Acetyl-CoA C-acyltransferase (butanoyl-CoA) (r) | Acetyl-CoA + Butanoyl-CoA ⇌ 3-Oxohexanoyl-CoA + CoA | cytosol | 2.3.1.16, 2.3.1.9 | k141_118_51 or k141_146_29 or k141_219_65 or k141_46_72 | -
3-ketoacyl-CoA thiolase | 3-Oxohexanoyl-CoA + CoA → Acetyl-CoA + Butanoyl-CoA | cytosol | - | k141_118_51 or k141_146_29 or k141_46_72 | -
Acetyl-CoA C-acyltransferase (hexanoyl-CoA) (r) | Acetyl-CoA + Hexanoyl-CoA (n-C6:0CoA) ⇌ 3-Oxooctanoyl-CoA + CoA | cytosol | 2.3.1.9 | k141_118_51 or k141_146_29 or k141_219_65 or k141_46_72 | -
3-ketoacyl-CoA thiolase | 3-Oxooctanoyl-CoA + CoA → Acetyl-CoA + Hexanoyl-CoA (n-C6:0CoA) | cytosol | - | k141_118_51 or k141_146_29 or k141_46_72 | -
Acetyl-CoA C-acyltransferase (octanoyl-CoA) (r) | Acetyl-CoA + Octanoyl-CoA (n-C8:0CoA) ⇌ 3-Oxodecanoyl-CoA + CoA | cytosol | 2.3.1.16, 2.3.1.9 | k141_118_51 or k141_146_29 or k141_219_65 or k141_46_72 | -
3-ketoacyl-CoA thiolase | 3-Oxodecanoyl-CoA + CoA → Acetyl-CoA + Octanoyl-CoA (n-C8:0CoA) | cytosol | - | k141_118_51 or k141_146_29 or k141_46_72 | -
Acetyl-CoA C-acyltransferase (decanoyl-CoA) (r) | Acetyl-CoA + Decanoyl-CoA (n-C10:0CoA) ⇌ 3-Oxododecanoyl-CoA + CoA | cytosol | 2.3.1.9 | k141_118_51 or k141_146_29 or k141_219_65 or k141_46_72 | -
3-hydroxyacyl-CoA dehydrogenase (3-oxododecanoyl-CoA) | 3-Oxododecanoyl-CoA + H+ + NADH ⇌ (S)-3-Hydroxydodecanoyl-CoA + NAD+ | cytosol | 1.1.1.211, 1.1.1.35 | k141_146_30 or k141_15_3 or k141_46_71 | -
3-hydroxyacyl-CoA dehydratase (3-hydroxydodecanoyl-CoA) | (S)-3-Hydroxydodecanoyl-CoA ⇌ Trans-Dodec-2-enoyl-CoA + H2O | cytosol | 4.2.1.17, 4.2.1.74 | k141_146_30 or k141_15_3 or k141_15_4 or k141_15_5 or k141_199_74 or k141_43_100 or k141_46_71 | -
Acyl-CoA dehydrogenase (dodecanoyl-CoA) | Dodecanoyl-CoA (n-C12:0CoA) + FAD ⇌ Trans-Dodec-2-enoyl-CoA + FADH2 | cytosol | 1.3.3.6, 1.3.8.7, 1.3.8.8, 1.3.99.-, 1.3.99.3 | k141_152_61 or k141_43_97 | -
3-hydroxyacyl-CoA dehydrogenase (3-oxododecanoyl-CoA) | (S)-3-Hydroxydodecanoyl-CoA + NAD+ → 3-Oxododecanoyl-CoA + H+ + NADH | cytosol | 1.1.1.211, 1.1.1.35 | k141_146_30 or k141_153_39 or k141_46_71 | -
Acetyl-CoA C-acyltransferase (dodecanoyl-CoA) (r) | Acetyl-CoA + Dodecanoyl-CoA (n-C12:0CoA) ⇌ 3-Oxotetradecanoyl-CoA + CoA | cytosol | 2.3.1.16, 2.3.1.9 | k141_118_51 or k141_146_29 or k141_219_65 or k141_46_72 | -
3-ketoacyl-CoA thiolase | 3-Oxotetradecanoyl-CoA + CoA → Acetyl-CoA + Dodecanoyl-CoA (n-C12:0CoA) | cytosol | - | k141_118_51 or k141_146_29 or k141_46_72 | -
Acetyl-CoA C-acyltransferase (tetradecanoyl-CoA) (r) | Acetyl-CoA + Tetradecanoyl-CoA (n-C14:0CoA) ⇌ 3-Oxohexadecanoyl-CoA + CoA | cytosol | 2.3.1.155, 2.3.1.16, 2.3.1.9 | k141_118_51 or k141_146_29 or k141_219_65 or k141_46_72 | -
3-ketoacyl-CoA thiolase | 3-Oxohexadecanoyl-CoA + CoA → Acetyl-CoA + Tetradecanoyl-CoA (n-C14:0CoA) | cytosol | - | k141_118_51 or k141_146_29 or k141_46_72 | -
Acetyl-CoA acyltransferase (hexadecanoyl-CoA), (r) | 3-Oxooctadecanoyl-CoA + CoA ⇌ Acetyl-CoA + Palmitoyl-CoA (n-C16:0CoA) | cytosol | - | k141_118_51 or k141_146_29 or k141_219_65 or k141_46_72 | -
Acetyl-CoA carboxylase | Acetyl-CoA + ATP + Bicarbonate → ADP + H+ + Malonyl CoA + Phosphate | cytosol | 6.4.1.2 | k141_208_17 or k141_46_47 or k141_72_11 or k141_72_12 or (k141_208_17 and k141_72_11) or (k141_46_47 and k141_72_11) or (k141_72_11 and k141_72_12) or (k141_208_17 and k141_46_47 and k141_72_11 and k141_72_12) | -
Malonyl-CoA-ACP transacylase | Acyl carrier protein + Malonyl CoA ⇌ CoA + Malonyl-[acyl-carrier protein] | cytosol | 2.3.1.-, 2.3.1.0, 2.3.1.39, 2.3.1.85, 2.3.1.86 | k141_10_147 or k141_21_24 or (k141_10_145 and k141_10_147) | -
Acetyl-CoA:oxalate CoA-transferase | Acetyl-CoA + Oxalate ⇌ Acetate + Oxalyl-CoA | cytosol | - | k141_46_85 | -
Acetyl-CoA C-acyltransferase (3-oxovaleryl-CoA) | Acetyl-CoA + Propanoyl-CoA ⇌ 3-Ocopentanoyl-CoA + CoA | cytosol | - | k141_118_51 or k141_146_29 or k141_219_65 | -
3-hydroxyacyl-CoA dehydrogenase (3-hydroxyacyl-CoA dehydrogenase (3-oxovaleryl-CoA)) | 3-Ocopentanoyl-CoA + H+ + NADH ⇌ 3-Hydroxypentoyl-CoA + NAD+ | cytosol | - | k141_146_30 or k141_153_39 or k141_15_3 | -
3-hydroxyacyl-CoA dehydratase (3-hydroxypentanoyl-CoA) | 3-Hydroxypentoyl-CoA ⇌ H2O + Pent-2-enoyl-CoA | cytosol | - | k141_146_30 or k141_15_4 or k141_15_5 or k141_199_74 or k141_43_100 | -
3-hydroxyacyl-CoA dehydrogenase (3-oxohexadecanoyl-CoA) | 3-Oxohexadecanoyl-CoA + H+ + NADH ⇌ (S)-3-Hydroxyhexadecanoyl-CoA + NAD+ | cytosol | 1.1.1.211, 1.1.1.35 | k141_146_30 or k141_15_3 or k141_46_71 | -
3-hydroxyacyl-CoA dehydrogenase (3-oxohexadecanoyl-CoA) | (S)-3-Hydroxyhexadecanoyl-CoA + NAD+ → 3-Oxohexadecanoyl-CoA + H+ + NADH | cytosol | 1.1.1.211, 1.1.1.35 | k141_146_30 or k141_153_39 or k141_46_71 | -
3-hydroxyacyl-CoA dehydrogenase (3-oxotetradecanoyl-CoA) | 3-Oxotetradecanoyl-CoA + H+ + NADH ⇌ (S)-3-Hydroxytetradecanoyl-CoA + NAD+ | cytosol | 1.1.1.211, 1.1.1.35 | k141_146_30 or k141_15_3 or k141_46_71 | -
3-hydroxyacyl-CoA dehydrogenase (3-oxotetradecanoyl-CoA) | (S)-3-Hydroxytetradecanoyl-CoA + NAD+ → 3-Oxotetradecanoyl-CoA + H+ + NADH | cytosol | 1.1.1.211, 1.1.1.35 | k141_146_30 or k141_153_39 or k141_46_71 | -
Acyl-CoA dehydrogenase (octanoyl-CoA) | FAD + Octanoyl-CoA (n-C8:0CoA) ⇌ FADH2 + Trans-Oct-2-enoyl-CoA | cytosol | 1.3.3.6, 1.3.8.7, 1.3.8.8, 1.3.99.-, 1.3.99.3 | k141_152_61 or k141_43_97 | -
3-hydroxyacyl-CoA dehydratase (3-hydroxyoctanoyl-CoA) | (S)-3-Hydroxyoctanoyl-CoA ⇌ H2O + Trans-Oct-2-enoyl-CoA | cytosol | 4.2.1.17, 4.2.1.74 | k141_146_30 or k141_15_3 or k141_15_4 or k141_15_5 or k141_199_74 or k141_43_100 or k141_46_71 | -
3-hydroxyacyl-CoA dehydrogenase (3-oxodecanoyl-CoA) | 3-Oxodecanoyl-CoA + H+ + NADH ⇌ (S)-3-Hydroxydecanoyl-CoA + NAD+ | cytosol | 1.1.1.211, 1.1.1.35 | k141_146_30 or k141_15_3 or k141_46_71 | -
3-hydroxyacyl-CoA dehydratase (3-hydroxydecanoyl-CoA) | (S)-3-Hydroxydecanoyl-CoA ⇌ Trans-Dec-2-enoyl-CoA + H2O | cytosol | 4.2.1.17, 4.2.1.74 | k141_146_30 or k141_15_3 or k141_15_4 or k141_15_5 or k141_199_74 or k141_43_100 or k141_46_71 | -
Acyl-CoA dehydrogenase (decanoyl-CoA) | Decanoyl-CoA (n-C10:0CoA) + FAD ⇌ Trans-Dec-2-enoyl-CoA + FADH2 | cytosol | 1.3.99.3 | k141_152_61 or k141_43_97 | -
3-hydroxyacyl-CoA dehydrogenase (3-oxodecanoyl-CoA) | (S)-3-Hydroxydecanoyl-CoA + NAD+ → 3-Oxodecanoyl-CoA + H+ + NADH | cytosol | 1.1.1.211, 1.1.1.35 | k141_146_30 or k141_153_39 or k141_46_71 | -
Acyl-CoA dehydrogenase (hexanoyl-CoA) | FAD + Hexanoyl-CoA (n-C6:0CoA) ⇌ FADH2 + Trans-Hex-2-enoyl-CoA | cytosol | 1.3.99.3 | k141_152_61 or k141_43_97 | -
3-hydroxyacyl-CoA dehydratase (3-hydroxyhexanoyl-CoA) | (S)-3-Hydroxyhexanoyl-CoA ⇌ H2O + Trans-Hex-2-enoyl-CoA | cytosol | 4.2.1.17, 4.2.1.74 | k141_146_30 or k141_15_3 or k141_15_4 or k141_15_5 or k141_199_74 or k141_43_100 or k141_46_71 | -
3-hydroxyacyl-CoA dehydrogenase (3-oxooctanoyl-CoA) | 3-Oxooctanoyl-CoA + H+ + NADH ⇌ (S)-3-Hydroxyoctanoyl-CoA + NAD+ | cytosol | 1.1.1.211, 1.1.1.35 | k141_146_30 or k141_15_3 or k141_46_71 | -
3-hydroxyacyl-CoA dehydrogenase (3-oxooctanoyl-CoA) | (S)-3-Hydroxyoctanoyl-CoA + NAD+ → 3-Oxooctanoyl-CoA + H+ + NADH | cytosol | 1.1.1.211, 1.1.1.35 | k141_146_30 or k141_153_39 or k141_46_71 | -
Acyl-CoA dehydrogenase (butanoyl-CoA) | Butanoyl-CoA + FAD → Crotonoyl-CoA + FADH2 | cytosol | 1.3.3.6, 1.3.8.1, 1.3.8.7, 1.3.99.-, 1.3.99.3 | k141_152_61 or k141_43_97 | -
3-hydroxyacyl-CoA dehydrogenase (3-oxohexanoyl-CoA) | 3-Oxohexanoyl-CoA + H+ + NADH ⇌ (S)-3-Hydroxyhexanoyl-CoA + NAD+ | cytosol | 1.1.1.211, 1.1.1.35 | k141_146_30 or k141_15_3 or k141_46_71 | -
3-hydroxyacyl-CoA dehydrogenase (3-oxohexanoyl-CoA) | (S)-3-Hydroxyhexanoyl-CoA + NAD+ → 3-Oxohexanoyl-CoA + H+ + NADH | cytosol | 1.1.1.211, 1.1.1.35 | k141_146_30 or k141_153_39 or k141_46_71 | -
3-hydroxyacyl-CoA dehydrogenase (acetoacetyl-CoA) | (S)-3-Hydroxybutanoyl-CoA + NAD+ → Acetoacetyl-CoA + H+ + NADH | cytosol | 1.1.1.35 | k141_146_30 or k141_153_39 or k141_15_3 or k141_46_71 | -
3-ketoacyl-CoA thiolase | Acetoacetyl-CoA + CoA → 2 Acetyl-CoA | cytosol | 2.3.1.9 | k141_118_51 or k141_146_29 or k141_46_72 | -
3-hydroxyacyl-CoA dehydrogenase (3-oxooctadecanoyl-CoA), peroxisomal | 3-Oxooctadecanoyl-CoA + H+ + NADH ⇌ (S)-3-Hydroxyoctadecanoyl-CoA + NAD+ | cytosol | 1.1.1.35 | k141_146_30 or k141_15_3 or k141_46_71 | -
3-hydroxyacyl-CoA dehydrogenase (3-oxooctadecanoyl-CoA) | (S)-3-Hydroxyoctadecanoyl-CoA + NAD+ → 3-Oxooctadecanoyl-CoA + H+ + NADH | cytosol | 1.1.1.35 | k141_146_30 or k141_15_5 or k141_46_71 | -